Ubiquinone and other terpenoid-quinone biosynthesis in Escherichia coli STEC O31
Subsystem of AGORA2 Escherichia coli STEC O31, a genome-scale metabolic model of Escherichia coli STEC O31, version 2.01. It holds 28 reactions and 17 genes.

1. oxidoreductase (2OMMBOX), EC 1.14.13.-
   2-Octaprenyl-3-methyl-6-methoxy-1,4-benzoquinone + NADPH + O2 -> H2O + NADP+ + 2-Octaprenyl-3-methyl-5-hydroxy-6-methoxy-1,4-benzoquinone  (cytosol)
   Genes: 754081.3.650_16.peg
   MetaNetX MNXR60025

2. 3-demethylubiquinone-9 3-o-methyltransferase (DMQMT2), EC 2.1.1.64
   S-Adenosyl-L-methionine + 2-Octaprenyl-3-methyl-5-hydroxy-6-methoxy-1,4-benzoquinone <-> S-Adenosyl-L-homocysteine + Ubiquinone-8  (cytosol)
   Genes: 754081.3.2488_11.peg or 754081.3.2488_11.peg
   MetaNetX MNXR85363

3. S-adenosylmethione,2-demthylmenaquinone methyltransferase (menaquinone 7) (AMMQT72)
   S-Adenosyl-L-homocysteine + Menaquinol 7 + NADP+ -> 2-Demethylmenaquinone 7 + S-Adenosyl-L-methionine + NADPH  (cytosol)
   MetaNetX MNXR93929

4. 1,4-dihydroxy-2-naphthoate polyprenyltransferase (DHNAOT7), EC 2.5.1.74
   2-Demethylmenaquinone 7 + CO2 + NADH + Diphosphate -> 1,4-Dihydroxy-2-naphthoate + all-trans-Heptaprenyl diphosphate + NAD+  (cytosol)
   MetaNetX MNXR79883

5. 1,4-dihydroxy-2-naphthoate octaprenyltransferase (DHNAOT)
   1,4-Dihydroxy-2-naphthoate + all-trans-Octaprenyl diphosphate -> 2-Demethylmenaquinone 8 + CO2 + H+ + Diphosphate  (cytosol)
   Genes: 754081.3.4373.peg

6. S-adenosylmethione:2-demthylmenaquinone methyltransferase (menaquinone 8) (AMMQT8r)
   2-Demethylmenaquinone 8 + S-Adenosyl-L-methionine <-> S-Adenosyl-L-homocysteine + H+ + Menaquinone 8  (cytosol)
   Genes: 754081.3.4270.peg
   MetaNetX MNXR68360

7. 1,4-dihydroxy-2-naphthoate octaprenyltransferase (DHNAOT4), EC 2.5.1.74
   1,4-Dihydroxy-2-naphthoate + H+ + all-trans-Octaprenyl diphosphate -> 2-Demethylmenaquinol 8 + CO2 + Diphosphate  (cytosol)
   MetaNetX MNXR55224

8. S-adenosylmethione:2-demthylmenaquinole methyltransferase (menaquinone 8) (AMMQLT8), EC 2.1.1.163
   2-Demethylmenaquinol 8 + S-Adenosyl-L-methionine -> S-Adenosyl-L-homocysteine + H+ + Menaquinol 8  (cytosol)
   MetaNetX MNXR710

9. 3-Dimethylubiquinonol 3-methyltransferase (DMQMT), EC 2.1.1.64
   2-Octaprenyl-3-methyl-5-hydroxy-6-methoxy-1,4-benzoquinol + S-Adenosyl-L-methionine -> S-Adenosyl-L-homocysteine + H+ + Ubiquinol-8  (cytosol)
   MetaNetX MNXR1632

10. 2-octaprenyl-6-hydroxyphenol methylase (OHPHM), EC 2.1.1.222, 2.1.1.64
   2-Octaprenyl-6-hydroxyphenol + S-Adenosyl-L-methionine -> 2-Octaprenyl-6-methoxyphenol + S-Adenosyl-L-homocysteine + H+  (cytosol)
   Genes: 754081.3.2488_11.peg or 754081.3.2488_11.peg
   MetaNetX MNXR3953

11. 2-octaprenyl-6-methoxyphenol hydroxylase (2OMPHH), EC 1.14.13.-
   2-Octaprenyl-6-methoxyphenol + O2 -> 2-Octaprenyl-6-methoxy-1,4-benzoquinone + H2O  (cytosol)
   Genes: 754081.3.3149.peg
   MetaNetX MNXR80794

12. 2-octaprenyl-6-methoxyphenol hydroxylase (anaerobic) (OMPHHX3), EC 1.14.13.-
   2-Octaprenyl-6-methoxyphenol + 2 ATP + 3 H2O + NAD+ -> 2-Octaprenyl-6-methoxy-1,4-benzoquinol + 2 ADP + 3 H+ + NADH + 2 phosphate  (cytosol)

13. 2-Octaprenyl-6-methoxy-benzoquinol methylase (OMBZLM), EC 2.1.1.201
   2-Octaprenyl-6-methoxy-1,4-benzoquinol + S-Adenosyl-L-methionine -> 2-Octaprenyl-3-methyl-6-methoxy- 1,4-benzoquinol + S-Adenosyl-L-homocysteine + H+  (cytosol)
   MetaNetX MNXR69584

14. 2-Octaprenyl-3-methyl-6-methoxy-1,4-benzoquinol hydroxylase (anaerobic) (OMMBLHX3), EC 1.14.13.-
   2-Octaprenyl-3-methyl-6-methoxy- 1,4-benzoquinol + 2 ATP + 3 H2O + NAD+ -> 2-Octaprenyl-3-methyl-5-hydroxy-6-methoxy-1,4-benzoquinol + 2 ADP + 3 H+ + NADH + 2 phosphate  (cytosol)
   MetaNetX MNXR69587

15. Chorismate pyruvate lyase (CHRPL), EC 4.1.3.40
   chorismate -> 4-hydroxybenzoate + Pyruvate  (cytosol)
   Genes: 754081.3.4494_1.peg
   MetaNetX MNXR1161

16. Hydroxybenzoate octaprenyltransferase (HBZOPT), EC 2.5.1.39
   4-hydroxybenzoate + all-trans-Octaprenyl diphosphate -> 3-Octaprenyl-4-hydroxybenzoate + Diphosphate  (cytosol)
   Genes: 754081.3.4495_4.peg
   MetaNetX MNXR55621

17. Octaprenyl-hydroxybenzoate decarboxylase (OPHBDC), EC 4.1.1.-
   3-Octaprenyl-4-hydroxybenzoate + H+ -> 2-Octaprenylphenol + CO2  (cytosol)
   Genes: 754081.3.4278_6.peg
   MetaNetX MNXR3978

18. R04987 (NOPHMO), EC 1.14.13.-
   2-Octaprenylphenol + H+ + NADPH + O2 -> 2-Octaprenyl-6-hydroxyphenol + H2O + NADP+  (cytosol)
   Genes: 754081.3.3148.peg
   MetaNetX MNXR15867

19. 2-Octaprenylphenol hydroxylase (anaerobic) (OPHHX3)
   2-Octaprenylphenol + 2 ATP + 3 H2O + NAD+ -> 2-Octaprenyl-6-hydroxyphenol + 2 ADP + 3 H+ + NADH + 2 phosphate  (cytosol)
   MetaNetX MNXR3981

20. 2 succinyl 6 hydroxy 2 4 cyclohexadiene 1 carboxylate synthase (2S6HCC), EC 4.2.99.20, 2.2.1.9
   2-Oxoglutarate + H+ + Isochorismate <-> 2-Succinyl-6-hydroxy-2,4-cyclohexadiene-1-carboxylate + CO2 + Pyruvate  (cytosol)
   MetaNetX MNXR27537

21. O-succinylbenzoate-CoA synthase (SUCBZS), EC 4.2.1.-
   2-Succinyl-6-hydroxy-2,4-cyclohexadiene-1-carboxylate -> H2O + o-Succinylbenzoate  (cytosol)
   Genes: 754081.3.2516.peg
   MetaNetX MNXR4945

22. o-succinylbenzoate-CoA ligase (SUCBZL), EC 6.2.1.26
   ATP + CoA + o-Succinylbenzoate -> AMP + Diphosphate + O-Succinylbenzoyl-CoA  (cytosol)
   Genes: 754081.3.2515.peg
   MetaNetX MNXR4944

23. 1,4-dihydroxy-2-naphthoyl-CoA synthase (DHNAS)
   H+ + O-Succinylbenzoyl-CoA -> 1,4-Dihydroxy-2-naphthoyl-CoA + H2O  (cytosol)
   Genes: BE44_RS12040

24. 1,4-dihydroxy-2-naphthoyl-CoA hydrolase (NCOAH)
   1,4-Dihydroxy-2-naphthoyl-CoA + H2O -> CoA + 1,4-Dihydroxy-2-naphthoate + H+  (cytosol)
   Genes: 754081.3.1904.peg

25. naphthoate synthase (NPHS), EC 4.1.3.36
   O-Succinylbenzoyl-CoA -> CoA + 1,4-Dihydroxy-2-naphthoate  (cytosol)
   Genes: 754081.3.2517.peg
   MetaNetX MNXR3857

26. isochorismate synthase (ICHORS), EC 5.4.99.6
   chorismate <-> Isochorismate  (cytosol)
   Genes: 754081.3.2520.peg
   MetaNetX MNXR3070

27. 2-succinyl-5-enolpyruvyl-6-hydroxy-3-cyclohexene-1-carboxylic-acid synthase (SEPHCHS), EC 2.2.1.9
   2-Oxoglutarate + H+ + Isochorismate -> 2-Succinyl-5-enolpyruvyl-6-hydroxy-3-cyclohexene-1-carboxylate + CO2  (cytosol)
   Genes: 754081.3.2519.peg
   MetaNetX MNXR57284

28. 2-succinyl-6-hydroxy-2,4-cyclohexadiene-1-carboxylate synthase (SHCHCS3), EC 4.2.99.20
   2-Succinyl-5-enolpyruvyl-6-hydroxy-3-cyclohexene-1-carboxylate -> 2-Succinyl-6-hydroxy-2,4-cyclohexadiene-1-carboxylate + Pyruvate  (cytosol)
   Genes: 754081.3.2518.peg
   MetaNetX MNXR57288